Galactose metabolism in Helicobacter pylori NQ4060
Subsystem of AGORA2 Helicobacter pylori NQ4060, a genome-scale metabolic model of Helicobacter pylori NQ4060, version 2.01. It holds 3 reactions and 6 genes.
Reactions are grouped by the subsystem they have in other AGORA2 strains.

1. 2-dehydro-3-deoxy-6-phosphogalactonate aldolase (DDPGALA), EC 4.1.2.21
   2-Dehydro-3-deoxy-D-galactonate 6-phosphate <-> Glyceraldehyde 3-phosphate + Pyruvate  (cytoplasm)
   Genes: HPNQ4060_RS01580 or HPNQ4060_RS05485

2. UTP-Glucose-1-Phosphate Uridylyltransferase (GALU), EC 2.7.7.9
   D-Glucose 1-phosphate + H+ + UTP <-> Diphosphate + UDPglucose  (cytoplasm)
   Genes: WP_000591475.1 or HPNQ4060_RS01860

3. UDPglucose 4-Epimerase (UDPG4E), EC 5.1.3.2
   UDPglucose <-> UDP-D-galactose(2-)  (cytoplasm)
   Genes: HPNQ4060_RS08120 or WP_001196154.1